Exchange and demand reactions in Blautia wexlerae (metagenomic species pangenome msp_0076)
Subsystem of Gut microbiome atlas model msp_0076, a genome-scale metabolic model of Blautia wexlerae (metagenomic species pangenome msp_0076). It holds 143 reactions.

Boundary reactions, boundary, both ways: Cl-; Cu2+; Mg; Ca2+; H2O; H2; Fe2+; fe3; L-Alanine; L-Arginine; L-Asparagine; L-Aspartate; L-Cysteine; L-Glutamate; L-Glutamine; L-Histidine; L-Isoleucine; L-Leucine; L-Lysine; L-Methionine; L-Phenylalanine; L-Threonine; L-Tryptophan; L-Tyrosine; L-Valine; Glycine; L-Proline; Mn2+; Co2+; Folate; H+; Zn2+; L-Serine.
Boundary reactions, boundary, enters the system: Sulfate; Phosphate; D-Glucose; Adenosine; AMP; Deoxyadenosine; Deoxycytidine; D-Ribose; Heme; HYXN; Inosine; LACT; L-Arabinose; Maltose; Niacin; Pyridoxal; Riboflavin; Sucrose; Thyminose; Uracil; Uridine; D-Arabinose; PAN; D-Fructose; L-Rhamnose; beta D-Galactose; Starch; Melibiose; Sulfite.
Boundary reactions, boundary, closed by default: NH3; Nitrite; O2; Allantoin; Amylotriose; BIOT; Cytidine; Cytosine; D-Alanine; Deoxyguanosine; Deoxyinosine; Deoxyuridine; D-Serine; Glycerol; GSH; Guanine; Homocysteine; L-Inositol; Ornithine; PPi; XAN; 5'-Deoxyadenosine; BET; Calomide; Carnosine; Cbl; Citrate; Cys-Gly; Glycolaldehyde; Maltohexaose; Methanol; N-Acetyl-D-glucosamine; PM; Putrescine; Sorbitol; Spermidine; Taurine; Thiamin; TRHL; Oxidized glutathione; Adenine; Nicotinamide; 4-Hydroxybenzoate; D-Glutamate; N-Acetyl-D-mannosamine; Siroheme; Selenate; Menaquinone 7; 2-Demethylmenaquinone 8; Menaquinone 8; Ubiquinone-8; ABEE; Neu5Ac; Nicotinamide ribonucleotide; 1,2-Diacyl-sn-glycerol dioctadecanoyl; D-Mannose; L-Fucose; Arabinan; Linolenate; Amylose; Linoleate; Melitose; H2O2.
Boundary reactions, boundary, leaves the system: Biomass; Butyrate; D-Lactate; Ethanol; Formate; L-Lactate; Propionate; CO2; Acetate; Succinate; (S,S)-2,3-Butanediol; H2S; Acetaldehyde; Choline; Acetoacetate; Fumarate; indol; Isovaleric acid.